bin18.mdl (vicru93/Community-scale-metabolic-modelling-in-AD): Reactions with no subsystem (part 1 of 2)
Organism: an organism or community that the file does not name
107 reactions and 241 genes.

1. palmitoyl-lipoteichoic acid synthesis (n=24), linked, glucose substituted, EC 2.4.1.52
   24 UDP-glucose + Palmitoyllipoteichoic acid (n=24), linked, unsubstituted ⇌ 24 UDP + Palmitoyllipoteichoic acid (n=24), linked, glucose substituted  (cytosol)
   Genes: bin18.fa_assembly.RAST.CDS.1545_mRNA and bin18.fa_assembly.RAST.CDS.1545
   MetaNetX MNXR136294

2. FACOAL160(ISO), EC 6.2.1.3
   ATP + CoA + fa6 → PPi + AMP + fa6coa  (cytosol)
   Genes: bin18.fa_assembly.RAST.CDS.124 and bin18.fa_assembly.RAST.CDS.624 and bin18.fa_assembly.RAST.CDS.1484 and bin18.fa_assembly.RAST.CDS.124_mRNA and bin18.fa_assembly.RAST.CDS.1484_mRNA and bin18.fa_assembly.RAST.CDS.624_mRNA
   MetaNetX MNXR134818

3. isohexadecanoyl-1-acylglycerol-3-phosphate O-acyltransferase, EC 2.3.1.51
   fa6coa + 1-isohexadecanoyl-sn-glycerol 3-phosphate → CoA + H+ + 1,2-diisohexadecanoyl-sn-glycerol 3-phosphate  (cytosol)
   Genes: bin18.fa_assembly.RAST.CDS.1087
   MetaNetX MNXR136215

4. isohexadecanoyl-phosphatidate cytidylyltransferase, EC 2.7.7.41
   CTP + 1,2-diisohexadecanoyl-sn-glycerol 3-phosphate → PPi + H+ + CDP-1,2-diisohexadecanoylglycerol  (cytosol)
   Genes: bin18.fa_assembly.RAST.CDS.886_mRNA and bin18.fa_assembly.RAST.CDS.886
   MetaNetX MNXR136221

5. isohexadecanoyl-CDPdiacylglycerol:sn-glycerol-3-phosphate 3-phosphatidyltransferase, EC 2.7.8.5
   Glycerol-3-phosphate + CDP-1,2-diisohexadecanoylglycerol ⇌ CMP + Diisohexadecanoylphosphatidylglycerophosphate  (cytosol)
   Genes: bin18.fa_assembly.RAST.CDS.596 and bin18.fa_assembly.RAST.CDS.596_mRNA
   MetaNetX MNXR136260

6. Gly-Phe aminopeptidase, EC 3.4.11.2
   H2O + Gly-Phe ⇌ Glycine + L-Phenylalanine  (cytosol)
   Genes: (bin18.fa_assembly.RAST.CDS.1300_mRNA and bin18.fa_assembly.RAST.CDS.1300) or (bin18.fa_assembly.RAST.CDS.5_mRNA and bin18.fa_assembly.RAST.CDS.735_mRNA and bin18.fa_assembly.RAST.CDS.735 and bin18.fa_assembly.RAST.CDS.5)
   MetaNetX MNXR100357

7. aminopeptidase, EC 3.4.13.18
   H2O + L-alanylglycine ⇌ Glycine + L-Alanine  (cytosol)
   Genes: (bin18.fa_assembly.RAST.CDS.1300_mRNA and bin18.fa_assembly.RAST.CDS.1300) or (bin18.fa_assembly.RAST.CDS.5_mRNA and bin18.fa_assembly.RAST.CDS.735_mRNA and bin18.fa_assembly.RAST.CDS.735 and bin18.fa_assembly.RAST.CDS.5)
   Rhea 36468; MetaNetX MNXR123346

8. Gly-Try aminopeptidase, EC 3.4.11.2
   H2O + Gly-Tyr ⇌ Glycine + L-Tyrosine  (cytosol)
   Genes: (bin18.fa_assembly.RAST.CDS.1300_mRNA and bin18.fa_assembly.RAST.CDS.1300) or (bin18.fa_assembly.RAST.CDS.5_mRNA and bin18.fa_assembly.RAST.CDS.735_mRNA and bin18.fa_assembly.RAST.CDS.735 and bin18.fa_assembly.RAST.CDS.5)
   MetaNetX MNXR129847

9. aminopeptidase, EC 3.4.13.18
   H2O + Gly-Gln ⇌ Glycine + L-Glutamine  (cytosol)
   Genes: (bin18.fa_assembly.RAST.CDS.1300_mRNA and bin18.fa_assembly.RAST.CDS.1300) or (bin18.fa_assembly.RAST.CDS.5_mRNA and bin18.fa_assembly.RAST.CDS.735_mRNA and bin18.fa_assembly.RAST.CDS.735 and bin18.fa_assembly.RAST.CDS.5)
   Rhea 37316; MetaNetX MNXR123351

10. Gly-Cys aminopeptidase, EC 3.4.11.2
   H2O + Gly-Cys ⇌ Glycine + L-Cysteine  (cytosol)
   Genes: (bin18.fa_assembly.RAST.CDS.1300_mRNA and bin18.fa_assembly.RAST.CDS.1300) or (bin18.fa_assembly.RAST.CDS.5_mRNA and bin18.fa_assembly.RAST.CDS.735_mRNA and bin18.fa_assembly.RAST.CDS.735 and bin18.fa_assembly.RAST.CDS.5)
   MetaNetX MNXR137157

11. Protein synthesis (B. subtilis)
   0.388589 L-Glutamate + 27.685 H2O + 35.595 ATP + 0.904338 Glycine + 0.759012 L-Alanine + 0.506271 L-Lysine + 0.356206 L-Aspartate + 0.437557 L-Arginine + 0.388589 L-Glutamine + 0.318295 L-Serine + 0.226677 L-Methionine + 0.0837204 L-Tryptophan + 0.274066 L-Phenylalanine + 0.21404 L-Tyrosine + 0.135058 L-Cysteine + 0.665814 L-Leucine + 0.140587 L-Histidine + 0.326983 L-Proline + 0.356206 L-Asparagine + 0.624744 L-Valine + 0.374372 L-Threonine + 0.428869 L-Isoleucine → Protein + 35.595 ADP + 35.595 Phosphate + 35.595 H+  (cytosol)
   Genes: bin18.fa_assembly.RAST.CDS.1296 and bin18.fa_assembly.RAST.CDS.1304_mRNA and bin18.fa_assembly.RAST.CDS.1638 and bin18.fa_assembly.RAST.CDS.1258 and bin18.fa_assembly.RAST.CDS.1755 and bin18.fa_assembly.RAST.CDS.940_mRNA and bin18.fa_assembly.RAST.CDS.1751 and bin18.fa_assembly.RAST.CDS.1721 and bin18.fa_assembly.RAST.CDS.534_mRNA and bin18.fa_assembly.RAST.CDS.713_mRNA and bin18.fa_assembly.RAST.CDS.1888 and bin18.fa_assembly.RAST.CDS.1251 and bin18.fa_assembly.RAST.CDS.1689_mRNA and bin18.fa_assembly.RAST.CDS.1304 and bin18.fa_assembly.RAST.CDS.1098 and bin18.fa_assembly.RAST.CDS.650_mRNA and bin18.fa_assembly.RAST.CDS.1323 and bin18.fa_assembly.RAST.CDS.827 and bin18.fa_assembly.RAST.CDS.831 and bin18.fa_assembly.RAST.CDS.1249 and bin18.fa_assembly.RAST.CDS.1639_mRNA and bin18.fa_assembly.RAST.CDS.681 and bin18.fa_assembly.RAST.CDS.1252 and bin18.fa_assembly.RAST.CDS.1297 and bin18.fa_assembly.RAST.CDS.1121_mRNA and bin18.fa_assembly.RAST.CDS.222_mRNA and bin18.fa_assembly.RAST.CDS.1295 and bin18.fa_assembly.RAST.CDS.1250 and bin18.fa_assembly.RAST.CDS.1096_mRNA and bin18.fa_assembly.RAST.CDS.1323_mRNA and bin18.fa_assembly.RAST.CDS.1688_mRNA and bin18.fa_assembly.RAST.CDS.1638_mRNA and bin18.fa_assembly.RAST.CDS.1265_mRNA and bin18.fa_assembly.RAST.CDS.1255_mRNA and bin18.fa_assembly.RAST.CDS.1257 and bin18.fa_assembly.RAST.CDS.1254_mRNA and bin18.fa_assembly.RAST.CDS.1292 and bin18.fa_assembly.RAST.CDS.1253_mRNA and bin18.fa_assembly.RAST.CDS.534 and bin18.fa_assembly.RAST.CDS.520 and bin18.fa_assembly.RAST.CDS.1464 and bin18.fa_assembly.RAST.CDS.1286_mRNA and bin18.fa_assembly.RAST.CDS.1367_mRNA and bin18.fa_assembly.RAST.CDS.1261 and bin18.fa_assembly.RAST.CDS.539 and bin18.fa_assembly.RAST.CDS.1749 and bin18.fa_assembly.RAST.CDS.830_mRNA and bin18.fa_assembly.RAST.CDS.594 and bin18.fa_assembly.RAST.CDS.1254 and bin18.fa_assembly.RAST.CDS.1748 and bin18.fa_assembly.RAST.CDS.1121 and bin18.fa_assembly.RAST.CDS.1264_mRNA and bin18.fa_assembly.RAST.CDS.1909 and bin18.fa_assembly.RAST.CDS.625 and bin18.fa_assembly.RAST.CDS.822 and bin18.fa_assembly.RAST.CDS.940 and bin18.fa_assembly.RAST.CDS.831_mRNA and bin18.fa_assembly.RAST.CDS.1256_mRNA and bin18.fa_assembly.RAST.CDS.1888_mRNA and bin18.fa_assembly.RAST.CDS.270 and bin18.fa_assembly.RAST.CDS.1075 and bin18.fa_assembly.RAST.CDS.1185 and bin18.fa_assembly.RAST.CDS.680_mRNA and bin18.fa_assembly.RAST.CDS.594_mRNA and bin18.fa_assembly.RAST.CDS.1250_mRNA and bin18.fa_assembly.RAST.CDS.1755_mRNA and bin18.fa_assembly.RAST.CDS.1689 and bin18.fa_assembly.RAST.CDS.758 and bin18.fa_assembly.RAST.CDS.1251_mRNA and bin18.fa_assembly.RAST.CDS.1464_mRNA and bin18.fa_assembly.RAST.CDS.1265 and bin18.fa_assembly.RAST.CDS.1262 and bin18.fa_assembly.RAST.CDS.1129_mRNA and bin18.fa_assembly.RAST.CDS.1256 and bin18.fa_assembly.RAST.CDS.203 and bin18.fa_assembly.RAST.CDS.1253 and bin18.fa_assembly.RAST.CDS.1750 and bin18.fa_assembly.RAST.CDS.1749_mRNA and bin18.fa_assembly.RAST.CDS.650 and bin18.fa_assembly.RAST.CDS.626_mRNA and bin18.fa_assembly.RAST.CDS.1303_mRNA and bin18.fa_assembly.RAST.CDS.1465 and bin18.fa_assembly.RAST.CDS.1211 and bin18.fa_assembly.RAST.CDS.1750_mRNA and bin18.fa_assembly.RAST.CDS.830 and bin18.fa_assembly.RAST.CDS.680 and bin18.fa_assembly.RAST.CDS.1892_mRNA and bin18.fa_assembly.RAST.CDS.270_mRNA and bin18.fa_assembly.RAST.CDS.372_mRNA and bin18.fa_assembly.RAST.CDS.1292_mRNA and bin18.fa_assembly.RAST.CDS.681_mRNA and bin18.fa_assembly.RAST.CDS.1286 and bin18.fa_assembly.RAST.CDS.1260_mRNA and bin18.fa_assembly.RAST.CDS.1259_mRNA and bin18.fa_assembly.RAST.CDS.1096 and bin18.fa_assembly.RAST.CDS.1258_mRNA and bin18.fa_assembly.RAST.CDS.1259 and bin18.fa_assembly.RAST.CDS.937 and bin18.fa_assembly.RAST.CDS.1261_mRNA and bin18.fa_assembly.RAST.CDS.626 and bin18.fa_assembly.RAST.CDS.1075_mRNA and bin18.fa_assembly.RAST.CDS.1909_mRNA and bin18.fa_assembly.RAST.CDS.374 and bin18.fa_assembly.RAST.CDS.204_mRNA and bin18.fa_assembly.RAST.CDS.1296_mRNA and bin18.fa_assembly.RAST.CDS.713 and bin18.fa_assembly.RAST.CDS.1257_mRNA and bin18.fa_assembly.RAST.CDS.758_mRNA and bin18.fa_assembly.RAST.CDS.1252_mRNA and bin18.fa_assembly.RAST.CDS.1264 and bin18.fa_assembly.RAST.CDS.1248_mRNA and bin18.fa_assembly.RAST.CDS.625_mRNA and bin18.fa_assembly.RAST.CDS.1294 and bin18.fa_assembly.RAST.CDS.1303 and bin18.fa_assembly.RAST.CDS.1184_mRNA and bin18.fa_assembly.RAST.CDS.1249_mRNA and bin18.fa_assembly.RAST.CDS.1688 and bin18.fa_assembly.RAST.CDS.372 and bin18.fa_assembly.RAST.CDS.128_mRNA and bin18.fa_assembly.RAST.CDS.1746_mRNA and bin18.fa_assembly.RAST.CDS.128 and bin18.fa_assembly.RAST.CDS.1367 and bin18.fa_assembly.RAST.CDS.1237_mRNA and bin18.fa_assembly.RAST.CDS.1184 and bin18.fa_assembly.RAST.CDS.1185_mRNA and bin18.fa_assembly.RAST.CDS.1867 and bin18.fa_assembly.RAST.CDS.224_mRNA and bin18.fa_assembly.RAST.CDS.1129 and bin18.fa_assembly.RAST.CDS.520_mRNA and bin18.fa_assembly.RAST.CDS.1746 and bin18.fa_assembly.RAST.CDS.33 and bin18.fa_assembly.RAST.CDS.1639 and bin18.fa_assembly.RAST.CDS.224 and bin18.fa_assembly.RAST.CDS.1721_mRNA and bin18.fa_assembly.RAST.CDS.1237 and bin18.fa_assembly.RAST.CDS.1255 and bin18.fa_assembly.RAST.CDS.1260 and bin18.fa_assembly.RAST.CDS.1892 and bin18.fa_assembly.RAST.CDS.1867_mRNA and bin18.fa_assembly.RAST.CDS.1465_mRNA and bin18.fa_assembly.RAST.CDS.1248 and bin18.fa_assembly.RAST.CDS.1295_mRNA and bin18.fa_assembly.RAST.CDS.222 and bin18.fa_assembly.RAST.CDS.539_mRNA and bin18.fa_assembly.RAST.CDS.33_mRNA and bin18.fa_assembly.RAST.CDS.204
   MetaNetX MNXR134852

12. GramNegativeBiomass
   0.0121667 DNA + 0.544167 Protein + 0.191167 mRNA + 0.00160004 CoA + 0.00160004 ACP + 0.00160004 NAD + 0.00160004 NADP + 0.00160004 K+ + 0.00160004 Mg + 0.00160004 fe3 + 0.00160004 Ca2+ + 0.00160004 Cl- + 0.00160004 Co2+ + 0.00160004 Cu2+ + 0.00160004 FAD + 0.00160004 Fe2+ + 0.00160004 Mn2+ + 0.00160004 Sulfate + 0.00160004 Zn2+ + 0.00160004 Pyridoxal phosphate + 0.00160004 Riboflavin + 0.00160004 S-Adenosyl-L-methionine + 0.00160004 10-Formyltetrahydrofolate + 0.00160004 Tetrahydrofolate + 0.00160004 5-Methyltetrahydrofolate + 0.00160004 GSH + 0.00160004 Heme + 0.00160004 Siroheme + 0.00160004 Spermidine + 0.00160004 Putrescine + 0.00160004 TPP + 0.00160004 Ubiquinone-8 + 0.00160004 2-Demethylmenaquinone 8 + 0.00160004 Menaquinone 8 + 0.00160004 Calomide + 0.0248035 Stearoylcardiolipin (B. subtilis) + 0.0248035 Phosphatidylglycerol dioctadecanoyl + 0.0248035 phosphatidylethanolamine dioctadecanoyl + 0.0320793 Lauroyl-KDO2-lipid IV(A) + 0.0320793 Bactoprenyl diphosphate + 0.0320793 Peptidoglycan polymer (n subunits) + 40 ATP + 40 H2O → 0.00160004 apo-ACP + 39.9984 Phosphate + 0.00160004 Dimethylbenzimidazole + 0.00160004 Cobinamide + 0.0320793 Peptidoglycan polymer (n-1 subunits) + 40 ADP + 40 H+ + Biomass  (cytosol)

13. Peptidoglycan subunit synthesis
   Undecaprenyl-diphospho-N-acetylmuramoyl--N-acetylglucosamine-L-ala-D-glu-meso-2-6-diaminopimeloyl-D-ala-D-ala + Peptidoglycan polymer (n-1 subunits) ⇌ Bactoprenyl diphosphate + Peptidoglycan polymer (n subunits)  (cytosol)
   Genes: bin18.fa_assembly.RAST.CDS.592
   MetaNetX MNXR136199

14. Gly-Leu aminopeptidase, EC 3.4.11.2
   H2O + Gly-Leu ⇌ Glycine + L-Leucine  (cytosol)
   Genes: (bin18.fa_assembly.RAST.CDS.1300_mRNA and bin18.fa_assembly.RAST.CDS.1300) or (bin18.fa_assembly.RAST.CDS.5_mRNA and bin18.fa_assembly.RAST.CDS.735_mRNA and bin18.fa_assembly.RAST.CDS.735 and bin18.fa_assembly.RAST.CDS.5)
   MetaNetX MNXR100349

15. aminopeptidase, EC 3.4.13.18
   H2O + Gly-Met ⇌ Glycine + L-Methionine  (cytosol)
   Genes: (bin18.fa_assembly.RAST.CDS.1300_mRNA and bin18.fa_assembly.RAST.CDS.1300) or (bin18.fa_assembly.RAST.CDS.5_mRNA and bin18.fa_assembly.RAST.CDS.735_mRNA and bin18.fa_assembly.RAST.CDS.735 and bin18.fa_assembly.RAST.CDS.5)
   Rhea 37324; MetaNetX MNXR123343

16. methionyl aminopeptidase
   H2O + gly-asn-L ⇌ Glycine + L-Asparagine  (cytosol)
   Genes: (bin18.fa_assembly.RAST.CDS.1300_mRNA and bin18.fa_assembly.RAST.CDS.1300) or (bin18.fa_assembly.RAST.CDS.5_mRNA and bin18.fa_assembly.RAST.CDS.735_mRNA and bin18.fa_assembly.RAST.CDS.735 and bin18.fa_assembly.RAST.CDS.5)
   MetaNetX MNXR137145

17. methionyl aminopeptidase
   H2O + H+ + met-L-ala-L ⇌ L-Alanine + L-Methionine  (cytosol)
   Genes: (bin18.fa_assembly.RAST.CDS.1300_mRNA and bin18.fa_assembly.RAST.CDS.1300) or (bin18.fa_assembly.RAST.CDS.5_mRNA and bin18.fa_assembly.RAST.CDS.735_mRNA and bin18.fa_assembly.RAST.CDS.735 and bin18.fa_assembly.RAST.CDS.5)
   MetaNetX MNXR137141

18. methionyl aminopeptidase
   H2O + ala-L-Thr-L ⇌ L-Alanine + L-Threonine  (cytosol)
   Genes: (bin18.fa_assembly.RAST.CDS.1300_mRNA and bin18.fa_assembly.RAST.CDS.1300) or (bin18.fa_assembly.RAST.CDS.5_mRNA and bin18.fa_assembly.RAST.CDS.735_mRNA and bin18.fa_assembly.RAST.CDS.735 and bin18.fa_assembly.RAST.CDS.5)
   MetaNetX MNXR137144

19. aminopeptidase, EC 3.4.13.18
   H2O + Ala-Gln ⇌ L-Alanine + L-Glutamine  (cytosol)
   Genes: bin18.fa_assembly.RAST.CDS.5_mRNA and bin18.fa_assembly.RAST.CDS.735_mRNA and bin18.fa_assembly.RAST.CDS.735 and bin18.fa_assembly.RAST.CDS.5
   Rhea 37276; MetaNetX MNXR123345

20. methionyl aminopeptidase
   H2O + ala-L-glu-L ⇌ L-Glutamate + L-Alanine  (cytosol)
   Genes: (bin18.fa_assembly.RAST.CDS.1300_mRNA and bin18.fa_assembly.RAST.CDS.1300) or (bin18.fa_assembly.RAST.CDS.5_mRNA and bin18.fa_assembly.RAST.CDS.735_mRNA and bin18.fa_assembly.RAST.CDS.735 and bin18.fa_assembly.RAST.CDS.5)
   MetaNetX MNXR137143

21. 10-Formyltetrahydrofolate:L-glutamate ligase (ADP-forming), EC 6.3.2.12, 6.3.2.17
   ATP + L-Glutamate + 10-Formyltetrahydrofolate → ADP + Phosphate + H+ + 10-Formyl-THF-L-glutamate  (cytosol)
   Genes: bin18.fa_assembly.RAST.CDS.823
   KEGG R01654; MetaNetX MNXR139056, MNXR141897

22. aminopeptidase, EC 3.4.13.18
   H2O + ala-L-asp-L ⇌ L-Alanine + L-Aspartate  (cytosol)
   Genes: (bin18.fa_assembly.RAST.CDS.1300_mRNA and bin18.fa_assembly.RAST.CDS.1300) or (bin18.fa_assembly.RAST.CDS.5_mRNA and bin18.fa_assembly.RAST.CDS.735_mRNA and bin18.fa_assembly.RAST.CDS.735 and bin18.fa_assembly.RAST.CDS.5)
   Rhea 37268; MetaNetX MNXR123344

23. aminopeptidase, EC 3.4.13.18
   H2O + Ala-His ⇌ L-Alanine + L-Histidine  (cytosol)
   Genes: (bin18.fa_assembly.RAST.CDS.1300_mRNA and bin18.fa_assembly.RAST.CDS.1300) or (bin18.fa_assembly.RAST.CDS.5_mRNA and bin18.fa_assembly.RAST.CDS.735_mRNA and bin18.fa_assembly.RAST.CDS.735 and bin18.fa_assembly.RAST.CDS.5)
   Rhea 37284; MetaNetX MNXR123347, MNXR142490

24. 13-methyl-3-oxo-tetra-decanoyl-ACP:NADP+ oxidoreductase, EC 1.1.1.0
   NADPH + H+ + 13-methyl-3-oxo-tetra-decanoyl-ACP ⇌ NADP + 13-methyl-3-hydroxy-tetra-decanoyl-ACP  (cytosol)
   Genes: bin18.fa_assembly.RAST.CDS.708 and bin18.fa_assembly.RAST.CDS.708_mRNA
   MetaNetX MNXR134898

25. 8-methyl-3-oxo-nonanoyl-ACP:NADP+ oxidoreductase, EC 1.1.1.0
   NADPH + H+ + 8-methyl-3-oxo-nonanoyl-ACP ⇌ NADP + 8-methyl-3-hydroxy-nonanoyl-ACP  (cytosol)
   Genes: bin18.fa_assembly.RAST.CDS.708 and bin18.fa_assembly.RAST.CDS.708_mRNA
   MetaNetX MNXR134915

26. NAD kinase (dTTP), EC 2.7.1.23
   NAD + TTP → NADP + H+ + dTDP  (cytosol)
   Genes: bin18.fa_assembly.RAST.CDS.273 and bin18.fa_assembly.RAST.CDS.273_mRNA
   MetaNetX MNXR142368

27. palmitoyl-lipoteichoic acid synthesis (n=24), linked, N-acetylglucosamine substituted, EC 2.7.8.-
   24 UDP-N-acetylglucosamine + Palmitoyllipoteichoic acid (n=24), linked, unsubstituted ⇌ 24 UDP + Palmitoyllipoteichoic acid (n=24), linked, N-acetyl-D-glucosamine  (cytosol)
   Genes: bin18.fa_assembly.RAST.CDS.371_mRNA and bin18.fa_assembly.RAST.CDS.371
   MetaNetX MNXR136303

28. methionyl aminopeptidase
   H2O + gly-pro-L → Glycine + L-Proline  (cytosol)
   Genes: (bin18.fa_assembly.RAST.CDS.1300_mRNA and bin18.fa_assembly.RAST.CDS.1300) or (bin18.fa_assembly.RAST.CDS.5_mRNA and bin18.fa_assembly.RAST.CDS.735_mRNA and bin18.fa_assembly.RAST.CDS.735 and bin18.fa_assembly.RAST.CDS.5)
   MetaNetX MNXR137142

29. (S)-2-methylbutanoyl-CoA:oxygen 2,3-oxidoreductase, EC 1.3.99.2
   O2 + 2 2-Methylbutyryl-CoA → 2 H2O + 2 Tiglyl-CoA  (cytosol)
   Genes: bin18.fa_assembly.RAST.CDS.1767 and bin18.fa_assembly.RAST.CDS.1767_mRNA
   MetaNetX MNXR95309

30. FACOAL150(anteiso), EC 6.2.1.3
   ATP + CoA + fa4 → PPi + AMP + fa4coa  (cytosol)
   Genes: bin18.fa_assembly.RAST.CDS.124 and bin18.fa_assembly.RAST.CDS.624 and bin18.fa_assembly.RAST.CDS.1484 and bin18.fa_assembly.RAST.CDS.124_mRNA and bin18.fa_assembly.RAST.CDS.1484_mRNA and bin18.fa_assembly.RAST.CDS.624_mRNA
   MetaNetX MNXR134816

31. anteisopentadecanoyl-1-acylglycerol-3-phosphate O-acyltransferase, EC 2.3.1.51
   fa4coa + 1-anteisopentadecanoyl-sn-glycerol 3-phosphate → CoA + H+ + 1,2-dianteisopentadecanoyl-sn-glycerol 3-phosphate  (cytosol)
   Genes: bin18.fa_assembly.RAST.CDS.1087
   MetaNetX MNXR136214

32. anteisopentadecanoyl-phosphatidate cytidylyltransferase, EC 2.7.7.41
   CTP + 1,2-dianteisopentadecanoyl-sn-glycerol 3-phosphate → PPi + H+ + CDP-1,2-dianteisopentadecanoylglycerol  (cytosol)
   Genes: bin18.fa_assembly.RAST.CDS.886_mRNA and bin18.fa_assembly.RAST.CDS.886
   MetaNetX MNXR136220

33. anteisopentadecanoyl-CDPdiacylglycerol:sn-glycerol-3-phosphate 3-phosphatidyltransferase, EC 2.7.8.5
   Glycerol-3-phosphate + CDP-1,2-dianteisopentadecanoylglycerol ⇌ CMP + Dianteisopentadecanoylphosphatidylglycerophosphate  (cytosol)
   Genes: bin18.fa_assembly.RAST.CDS.596 and bin18.fa_assembly.RAST.CDS.596_mRNA
   MetaNetX MNXR136259

34. 3-Hydroxyoctodecanoyl-ACP:NADP+ oxidoreductase, EC 1.1.1.0
   NADPH + H+ + 3-Oxooctodecanoyl-ACP ⇌ NADP + 3-Hydroxyoctodecanoyl-ACP  (cytosol)
   Genes: bin18.fa_assembly.RAST.CDS.708 and bin18.fa_assembly.RAST.CDS.708_mRNA
   MetaNetX MNXR134956

35. anteisopentadecanoyl-lipoteichoic acid synthesis (n=24), linked, N-acetylglucosamine substituted, EC 2.7.8.-
   24 UDP-N-acetylglucosamine + Anteisopentadecanoyllipoteichoic acid (n=24), linked, unsubstituted ⇌ 24 UDP + Anteisopentadecanoyllipoteichoic acid (n=24), linked, N-acetyl-D-glucosamine  (cytosol)
   Genes: bin18.fa_assembly.RAST.CDS.371_mRNA and bin18.fa_assembly.RAST.CDS.371
   MetaNetX MNXR136310

36. stearoyl-1-acylglycerol-3-phosphate O-acyltransferase, EC 2.3.1.51
   H+ + strcoa + 1-octadecanoyl-sn-glycerol 3-phosphate → CoA + 1,2-dioctadecanoyl-sn-glycerol 3-phosphate  (cytosol)
   Genes: bin18.fa_assembly.RAST.CDS.1087
   MetaNetX MNXR136209

37. 4-methyl-3-oxo-pentanoyl-ACP:NADP+ oxidoreductase, EC 1.1.1.0
   NADPH + H+ + 4-methyl-3-oxo-pentanoyl-ACP ⇌ NADP + 4-methyl-3-hydroxy-pentanoyl-ACP  (cytosol)
   Genes: bin18.fa_assembly.RAST.CDS.708 and bin18.fa_assembly.RAST.CDS.708_mRNA
   MetaNetX MNXR134907

38. 10-methyl-3-oxo-undecanoyl-ACP:NADP+ oxidoreductase, EC 1.1.1.0
   NADPH + H+ + 10-methyl-3-oxo-undecanoyl-ACP ⇌ NADP + 10-methyl-3-hydroxy-undecanoyl-ACP  (cytosol)
   Genes: bin18.fa_assembly.RAST.CDS.708 and bin18.fa_assembly.RAST.CDS.708_mRNA
   MetaNetX MNXR134919

39. 5-methyl-3-oxo-hexanoyl-ACP:NADP+ oxidoreductase, EC 1.1.1.0
   NADPH + H+ + 5-methyl-3-oxo-hexanoyl-ACP ⇌ NADP + 5-methyl-3-hydroxy-hexanoyl-ACP  (cytosol)
   Genes: bin18.fa_assembly.RAST.CDS.708 and bin18.fa_assembly.RAST.CDS.708_mRNA
   MetaNetX MNXR134882

40. 7-methyl-3-oxo-octanoyl-ACP:NADP+ oxidoreductase, EC 1.1.1.0
   NADPH + H+ + 7-methyl-3-oxo-octanoyl-ACP ⇌ NADP + 7-methyl-3-hydroxy-octanoyl-ACP  (cytosol)
   Genes: bin18.fa_assembly.RAST.CDS.708 and bin18.fa_assembly.RAST.CDS.708_mRNA
   MetaNetX MNXR134886

41. aldehyde dehydrogenase (aminoacetaldehyde, NAD)
   H2O + NAD + Aminoacetaldehyde → NADH + Glycine + 2 H+  (cytosol)
   Genes: bin18.fa_assembly.RAST.CDS.1722 and bin18.fa_assembly.RAST.CDS.1722_mRNA and bin18.fa_assembly.RAST.CDS.1728_mRNA and bin18.fa_assembly.RAST.CDS.1728
   Rhea 16186; MetaNetX MNXR95752

42. aminopeptidase, EC 3.4.13.18
   H2O + Ala-Leu → L-Alanine + L-Leucine  (cytosol)
   Genes: (bin18.fa_assembly.RAST.CDS.1300_mRNA and bin18.fa_assembly.RAST.CDS.1300) or (bin18.fa_assembly.RAST.CDS.5_mRNA and bin18.fa_assembly.RAST.CDS.735_mRNA and bin18.fa_assembly.RAST.CDS.735 and bin18.fa_assembly.RAST.CDS.5)
   Rhea 37292; MetaNetX MNXR123348

43. myristoyl-lipoteichoic acid synthesis (n=24), linked, glucose substituted, EC 2.4.1.52
   24 UDP-glucose + Myristoyllipoteichoic acid (n=24), linked, unsubstituted ⇌ 24 UDP + Myristoyllipoteichoic acid (n=24), linked, glucose substituted  (cytosol)
   Genes: bin18.fa_assembly.RAST.CDS.1545_mRNA and bin18.fa_assembly.RAST.CDS.1545
   MetaNetX MNXR136295